Butanoate metabolism - Streptococcus pyogenes MGAS6180 (serotype M28)
KEGG pathway spb00650
Organism: Streptococcus pyogenes MGAS6180 (serotype M28) (Prokaryotes > Bacteria > Bacilli > Streptococcus)
Projected from a reference pathway through KEGG orthologs, so not all of it need apply to this organism.
Class: Metabolism > Carbohydrate metabolism

[Ketone body biosynthesis, acetyl-CoA => acetoacetate/3-hydroxybutyrate/acetone (module M00088, partly present)]
1) Acetyl-CoA <=> Acetoacetyl-CoA. 2 Acetyl-CoA <=> CoA + Acetoacetyl-CoA (R00238, EC 2.3.1.9). Catalysed by acetyl-CoA C-acetyltransferase: M28_Spy0117, M28_Spy0420, atoB (M28_Spy1385).
2) Acetoacetyl-CoA + Acetyl-CoA => (S)-3-Hydroxy-3-methylglutaryl-CoA. (S)-3-Hydroxy-3-methylglutaryl-CoA + CoA <=> Acetyl-CoA + H2O + Acetoacetyl-CoA (R01978, EC 2.3.3.10). Catalysed by hydroxymethylglutaryl-CoA synthase: mvaS.1 (M28_Spy0667).
3) (S)-3-Hydroxy-3-methylglutaryl-CoA => Acetoacetate + Acetyl-CoA. Reaction R01360. No gene is listed for this step.
4) Acetoacetate <=> (R)-3-Hydroxybutanoate. (R)-3-Hydroxybutanoate + NAD+ <=> Acetoacetate + NADH + H+ (R01361, EC 1.1.1.30). Catalysed by 3-hydroxybutyrate dehydrogenase: M28_Spy1388.
5) From the product of step 3: Acetoacetate => Acetone. Reaction R01366. No gene is listed for this step.

[Further reactions]
- Succinate semialdehyde => Succinate. Succinate semialdehyde + NAD+ + H2O <=> Succinate + NADH + H+ (R00713, EC 1.2.1.16). Catalysed by succinate-semialdehyde dehydrogenase / glutarate-semialdehyde dehydrogenase: gabD (M28_Spy0764).
- Succinate semialdehyde => Succinate. Succinate semialdehyde + NADP+ + H2O <=> Succinate + NADPH + H+ (R00714, EC 1.2.1.16, 1.2.1.79). Catalysed by succinate-semialdehyde dehydrogenase / glutarate-semialdehyde dehydrogenase: gabD.
- Acetoacetyl-CoA <=> Acetoacetate. Acetoacetyl-CoA + Acetate <=> Acetoacetate + Acetyl-CoA (R01359, EC 2.8.3.8). Catalysed by acetate CoA/acetoacetate CoA-transferase alpha subunit: atoD.2 (M28_Spy0118), atoD.1 (M28_Spy1386); acetate CoA/acetoacetate CoA-transferase beta subunit: atoA (M28_Spy0119), atoA (M28_Spy1387).
- Propan-2-ol <=> Acetone. Propan-2-ol + NAD+ <=> Acetone + NADH + H+ (R10703, EC 1.1.1.-). Catalysed by alcohol dehydrogenase: M28_Spy0811.
- Pyruvate => Acetyl-CoA. Acetyl-CoA + Formate <=> CoA + Pyruvate (R00212, EC 2.3.1.54). Catalysed by formate C-acetyltransferase: pfl (M28_Spy1557).
- (R)-Acetoin <=> (R,R)-Butane-2,3-diol. (R,R)-Butane-2,3-diol + NAD+ <=> (R)-Acetoin + NADH + H+ (R02946, EC 1.1.1.4). Catalysed by meso-butanediol dehydrogenase / (S,S)-butanediol dehydrogenase / diacetyl reductase: M28_Spy0513.
- Diacetyl => (R)-Acetoin. (R)-Acetoin + NAD+ <=> Diacetyl + NADH + H+ (R02855, EC 1.1.1.303). Catalysed by meso-butanediol dehydrogenase / (S,S)-butanediol dehydrogenase / diacetyl reductase: M28_Spy0513.
- Diacetyl => (S)-Acetoin. Diacetyl + NADH + H+ <=> (S)-Acetoin + NAD+ (R09078, EC 1.1.1.304). Catalysed by meso-butanediol dehydrogenase / (S,S)-butanediol dehydrogenase / diacetyl reductase: M28_Spy0513.
- (S)-Acetoin <=> (S,S)-Butane-2,3-diol. (S,S)-Butane-2,3-diol + NAD+ <=> (S)-Acetoin + NADH + H+ (R03707, EC 1.1.1.76). Catalysed by meso-butanediol dehydrogenase / (S,S)-butanediol dehydrogenase / diacetyl reductase: M28_Spy0513.
- Butanal => Butanoyl-CoA. Butanal + CoA + NAD+ <=> Butanoyl-CoA + NADH + H+ (R01172, EC 1.2.1.10). Catalysed by acetaldehyde dehydrogenase / alcohol dehydrogenase: M28_Spy0039.
- Butanoyl-CoA <=> Butanoic acid. Butanoyl-CoA + Acetate <=> Butanoic acid + Acetyl-CoA (R01179, EC 2.8.3.8). Catalysed by acetate CoA/acetoacetate CoA-transferase alpha subunit: atoD.2, atoD.1; acetate CoA/acetoacetate CoA-transferase beta subunit: atoA.
- Glutaconyl-1-CoA => Crotonoyl-CoA. Glutaconyl-1-CoA <=> Crotonoyl-CoA + CO2 (R03028, EC 1.3.8.6, 7.2.4.5). Catalysed by carboxybiotin decarboxylase: M28_Spy0870, oadB (M28_Spy0876); glutaconyl-CoA/methylmalonyl-CoA decarboxylase subunit gamma: M28_Spy0869, M28_Spy0875.
- meso-2,3-Butanediol <=> (R)-Acetoin. meso-2,3-Butanediol + NAD+ <=> (R)-Acetoin + NADH + H+ (R10505, EC 1.1.1.-). Catalysed by meso-butanediol dehydrogenase / (S,S)-butanediol dehydrogenase / diacetyl reductase: M28_Spy0513.
